KBase model GCF_000013325.1: Fructose and mannose metabolism
Organism: Novosphingobium aromaticivorans DSM 12444
5 reactions and 6 genes.
The model file names no subsystems; reactions are grouped by the subsystem or pathway that their identifiers have in BiGG, VMH, KEGG or MetaCyc, so a group may be only a fragment of its pathway.

reaction | equation | compartment | EC | gene rule | PMID
L-Rhamnose ketol-isomerase | L-Rhamnose ⇌ L-Rhamnulose | cytosol | 5.3.1.14 | SARO_RS08640 | -
L-Rhamnulose-1-phosphate lactaldehyde-lyase | L-Rhamnulose 1-phosphate ⇌ Glycerone-phosphate + L-Lactaldehyde | cytosol | 4.1.2.19 | SARO_RS08630 | -
D-Mannose 6-phosphate 1,6-phosphomutase | D-mannose-6-phosphate ⇌ D-Mannose1-phosphate | cytosol | 5.4.2.8 | SARO_RS19825 and SARO_RS16840 | -
GDP:D-mannose-1-phosphate guanylyltransferase | GDP + D-Mannose1-phosphate ⇌ Phosphate + GDP-mannose | cytosol | 2.7.7.22 | SARO_RS03710 | -
GDP-D-mannose:NAD+ 6-oxidoreductase | H2O + 2 NAD + GDP-mannose ⇌ 2 NADH + 3 H+ + GDP-D-mannuronate | cytosol | 1.1.1.132 | SARO_RS16350 | -

Genes: SARO_RS16350, SARO_RS03710, SARO_RS08640, SARO_RS08630, SARO_RS19825, SARO_RS16840